Benzoate degradation in Haemophilus influenzae R2846
Subsystem of 262727.7 (emmamglass/PATHGENN), a genome-scale metabolic model of Haemophilus influenzae R2846. It holds 4 reactions and 4 genes.
The model file names no subsystems; reactions are grouped by the subsystem or pathway that their identifiers have in BiGG, VMH, KEGG or MetaCyc, so a group may be only a fragment of its pathway.
Identifiers like rsc:RCFBP_11121 are KEGG genes, often of other species, which seem to stand in for this genome's matching genes.

1. 4-Carboxymuconolactone carboxy-lyase, EC 4.1.1.44
   4-Carboxymuconolactone + H+ -> 3-oxoadipate-enol-lactone + CO2  (cytosol)
   Genes: rsc:RCFBP_11121 or rbar:AWN76_001695

2. 4-oxalocrotonate tautomerase, EC 5.3.2.-, 5.3.2.6
   2-Hydroxymuconate <-> 4-Oxalocrotonate  (cytosol)
   Genes: byi:BYI23_B008580

3. 4-Hydroxy-4-Methyl-2-Oxoglutarate Pyruvate-Lyase (Pyruvate-Forming), EC 4.1.3.17
   Parapyruvate <-> 2 Pyruvate  (cytosol)
   Genes: nml:Namu_3330

4. 4-Carboxy-4-Hydroxy-2-Oxoadipate Oxaloacetate-Lyase (Pyruvate-Forming), EC 4.1.3.17
   4-Carboxy-4-hydroxy-2-oxoadipate <-> Pyruvate + Oxaloacetate  (cytosol)
   Genes: nml:Namu_3330